Cardiolipin Biosynthesis CL(18:0/16:0/18:0/22:5(4Z,7Z,10Z,13Z,16Z)) (SMP0078137, PW079153)

Organism: Bos taurus
Category: Metabolite Pathway / Metabolic
Propagated by homology from SMP0027939

Reactions
1. NADH + Dihydroxyacetone phosphate + Hydrogen Ion => NAD + Glycerol 3-phosphate; enzyme: Glycerol-3-phosphate dehydrogenase [NAD(+)], cytoplasmic (GPD1)
2. Stearoyl-CoA + Glycerol 3-phosphate => Coenzyme A + LPA(18:0/0:0); enzyme: Dihydroxyacetone phosphate acyltransferase (GNPAT)
3. LPA(18:0/0:0) + Palmityl-CoA => Coenzyme A + PA(18:0/16:0); enzyme: 1-acyl-sn-glycerol-3-phosphate acyltransferase delta (AGPAT4)
4. Transport: PA(18:0/16:0) [Mitochondrial Outer Membrane] => PA(18:0/16:0) [Mitochondrial Inner Membrane]
5. Cytidine triphosphate + PA(18:0/16:0) => Pyrophosphate + CDP-DG(18:0/16:0); enzyme: Phosphatidate cytidylyltransferase 2 (CDS2); EC 2.7.7.41
6. CDP-DG(18:0/16:0) + Glycerol 3-phosphate => Cytidine monophosphate + PGP(18:0/16:0); enzyme: CDP-diacylglycerol--glycerol-3-phosphate 3-phosphatidyltransferase, mitochondrial (PGS1); EC 2.7.8.5
7. Water + PGP(18:0/16:0) => PG(18:0/16:0) + Phosphate; enzyme: Protein tyrosine phosphatase, mitochondrial 1 (PTPMT1)
8. CDP-DG(18:0/22:5(4Z,7Z,10Z,13Z,16Z)) + PG(18:0/16:0) => Cytidine monophosphate + CL(18:0/16:0/18:0/22:5(4Z,7Z,10Z,13Z,16Z)); enzyme: CRLS1 protein (CRLS1)

Linked pathways
Glycolysis via Dihydroxyacetone phosphate

Proteins
Glycerol-3-phosphate dehydrogenase [NAD(+)], cytoplasmic (GPD1, Q5EA88); Phosphatidate cytidylyltransferase 2 (CDS2, A0JNC1); Dihydroxyacetone phosphate acyltransferase (GNPAT, A4IF87); CDP-diacylglycerol--glycerol-3-phosphate 3-phosphatidyltransferase, mitochondrial (PGS1, Q2KJ28); CRLS1 protein (CRLS1, A5PJS7); Protein tyrosine phosphatase, mitochondrial 1 (PTPMT1, Q2NKZ7); 1-acyl-sn-glycerol-3-phosphate acyltransferase delta (AGPAT4, Q5E9R2)

Metabolites
CDP-DG(18:0/16:0); CDP-DG(18:0/22:5(4Z,7Z,10Z,13Z,16Z)); CL(18:0/16:0/18:0/22:5(4Z,7Z,10Z,13Z,16Z)); Coenzyme A; Cytidine monophosphate; Cytidine triphosphate; Dihydroxyacetone phosphate; Glycerol 3-phosphate; Hydrogen Ion; LPA(18:0/0:0); NAD; NADH; PA(18:0/16:0); PG(18:0/16:0); PGP(18:0/16:0); Palmityl-CoA; Phosphate; Pyrophosphate; Stearoyl-CoA; Water

Description
Cardiolipin (CL) is an important component of the inner mitochondrial membrane where it constitutes about 20% of the total lipid composition. It is essential for the optimal function of numerous enzymes that are involved in mitochondrial energy metabolism. (Wikipedia) Cardiolipin biosynthesis occurs mainly in the mitochondria, but there also exists an alternative synthesis route for CDP-diacylglycerol that takes place in the endoplasmic reticulum. This second route may supplement this pathway. All membrane-localized enzymes are coloured dark green in the image. First, dihydroxyacetone phosphate (or glycerone phosphate) from glycolysis is used by the cytosolic enzyme glycerol-3-phosphate dehydrogenase [NAD(+)] to synthesize sn-glycerol 3-phosphate. Second, the mitochondrial outer membrane enzyme glycerol-3-phosphate acyltransferase esterifies an acyl-group to the sn-1 position of sn-glycerol 3-phosphate to form 1-acyl-sn-glycerol 3-phosphate (lysophosphatidic acid or LPA). Third, the enzyme 1-acyl-sn-glycerol-3-phosphate acyltransferase converts LPA into phosphatidic acid (PA or 1,2-diacyl-sn-glycerol 3-phosphate) by esterifying an acyl-group to the sn-2 position of the glycerol backbone. PA is then transferred to the inner mitochondrial membrane to continue cardiolipin synthesis. Fourth, magnesium-dependent phosphatidate cytidylyltransferase catalyzes the conversion of PA into CDP-diacylglycerol. Fifth, CDP-diacylglycerol--glycerol-3-phosphate 3-phosphatidyltransferase synthesizes phosphatidylglycerophosphate (PGP). Sixth, phosphatidylglycerophosphatase and protein-tyrosine phosphatase dephosphorylates PGP to form phosphatidylglycerol (PG). Last, cardiolipin synthase catalyzes the synthesis of cardiolipin by transferring a phosphatidyl group from a second CDP-diacylglycerol to PG. It requires a divalent metal cation cofactor.

References
PMID 22409430, PMID 16305752, PMID 19393038